# Biosynthesis of secondary metabolites - Halococcoides cellulosivorans (part 1 of 2)
KEGG pathway harc01110
Organism: Halococcoides cellulosivorans (Prokaryotes > Archaea > Methanobacteriota > Halococcoides)
Derived from the reference map by orthology, which does not show that the pathway is active here.
Class: Pathway map

## Valine/isoleucine biosynthesis, pyruvate => valine / 2-oxobutanoate => isoleucine (module M00019, complete in this genome)
1. Pyruvate <=> (S)-2-Acetolactate. (S)-2-Acetolactate + CO2 <=> 2 Pyruvate (R00226, EC 2.2.1.6). Catalysed by acetolactate synthase I/II/III large subunit: ilvB (HARCEL1_01305); acetolactate synthase I/III small subunit: HARCEL1_01300.
2. (S)-2-Acetolactate <=> 3-Hydroxy-3-methyl-2-oxobutanoic acid (R05071, EC 1.1.1.86). Catalysed by ketol-acid reductoisomerase: HARCEL1_01295.
3. 3-Hydroxy-3-methyl-2-oxobutanoic acid <=> (R)-2,3-Dihydroxy-3-methylbutanoate. (R)-2,3-Dihydroxy-3-methylbutanoate + NADP+ <=> 3-Hydroxy-3-methyl-2-oxobutanoic acid + NADPH + H+ (R04440, EC 1.1.1.86). Catalysed by ketol-acid reductoisomerase: HARCEL1_01295.
* Alternative to steps 2-3: (S)-2-Acetolactate => (R)-2,3-Dihydroxy-3-methylbutanoate. (R)-2,3-Dihydroxy-3-methylbutanoate + NADP+ <=> (S)-2-Acetolactate + NADPH + H+ (R04439, EC 1.1.1.86). Catalysed by ketol-acid reductoisomerase: HARCEL1_01295.
4. (R)-2,3-Dihydroxy-3-methylbutanoate <=> 3-Methyl-2-oxobutanoic acid. (R)-2,3-Dihydroxy-3-methylbutanoate <=> 3-Methyl-2-oxobutanoic acid + H2O (R04441, EC 4.2.1.9). Catalysed by dihydroxy-acid dehydratase: ilvD (HARCEL1_04610), ilvD (HARCEL1_07935).
5. 3-Methyl-2-oxobutanoic acid <=> L-Valine. L-Valine + 2-Oxoglutarate <=> 3-Methyl-2-oxobutanoic acid + L-Glutamate (R01214, EC 2.6.1.42). Catalysed by branched-chain amino acid aminotransferase: HARCEL1_01945, HARCEL1_03630.
6. New starting compound: 2-Oxobutanoate <=> (S)-2-Aceto-2-hydroxybutanoate. Pyruvate + 2-Oxobutanoate <=> (S)-2-Aceto-2-hydroxybutanoate + CO2 (R08648, EC 2.2.1.6). Catalysed by acetolactate synthase I/II/III large subunit: ilvB; acetolactate synthase I/III small subunit: HARCEL1_01300.
7. (S)-2-Aceto-2-hydroxybutanoate <=> (R)-3-Hydroxy-3-methyl-2-oxopentanoate (R05069, EC 1.1.1.86). Catalysed by ketol-acid reductoisomerase: HARCEL1_01295.
8. (R)-3-Hydroxy-3-methyl-2-oxopentanoate <=> (R)-2,3-Dihydroxy-3-methylpentanoate. (R)-2,3-Dihydroxy-3-methylpentanoate + NADP+ <=> (R)-3-Hydroxy-3-methyl-2-oxopentanoate + NADPH + H+ (R05068, EC 1.1.1.86). Catalysed by ketol-acid reductoisomerase: HARCEL1_01295.
9. (R)-2,3-Dihydroxy-3-methylpentanoate <=> (S)-3-Methyl-2-oxopentanoic acid. (R)-2,3-Dihydroxy-3-methylpentanoate <=> (S)-3-Methyl-2-oxopentanoic acid + H2O (R05070, EC 4.2.1.9). Catalysed by dihydroxy-acid dehydratase: ilvD.
10. (S)-3-Methyl-2-oxopentanoic acid <=> L-Isoleucine. L-Isoleucine + 2-Oxoglutarate <=> (S)-3-Methyl-2-oxopentanoic acid + L-Glutamate (R02199, EC 2.6.1.42). Catalysed by branched-chain amino acid aminotransferase: HARCEL1_01945, HARCEL1_03630.

## C5 isoprenoid biosynthesis, mevalonate pathway, archaea (module M00849, complete in this genome)
1. Acetyl-CoA <=> Acetoacetyl-CoA. 2 Acetyl-CoA <=> CoA + Acetoacetyl-CoA (R00238, EC 2.3.1.9). Catalysed by acetyl-CoA C-acetyltransferase: HARCEL1_04625.
2. Acetoacetyl-CoA + Acetyl-CoA <=> (S)-3-Hydroxy-3-methylglutaryl-CoA. (S)-3-Hydroxy-3-methylglutaryl-CoA + CoA <=> Acetyl-CoA + H2O + Acetoacetyl-CoA (R01978, EC 2.3.3.10). Catalysed by hydroxymethylglutaryl-CoA synthase: HARCEL1_06670.
3. (S)-3-Hydroxy-3-methylglutaryl-CoA <=> (R)-Mevalonate. (R)-Mevalonate + CoA + 2 NADP+ <=> (S)-3-Hydroxy-3-methylglutaryl-CoA + 2 NADPH + 2 H+ (R02082, EC 1.1.1.34). Catalysed by hydroxymethylglutaryl-CoA reductase (NADPH): HARCEL1_05980.
4. (R)-Mevalonate <=> (R)-5-Phosphomevalonate. ATP + (R)-Mevalonate <=> ADP + (R)-5-Phosphomevalonate (R02245, EC 2.7.1.36). Catalysed by mevalonate kinase: mvk (HARCEL1_05830).
5. (R)-5-Phosphomevalonate <=> trans-Anhydromevalonate 5-phosphate. (R)-5-Phosphomevalonate <=> trans-Anhydromevalonate 5-phosphate + H2O (R12894, EC 4.2.1.182). Catalysed by phosphomecalonate degydratase small subunit: HARCEL1_02640; phosphomecalonate degydratase large subunit: HARCEL1_02635.
6. trans-Anhydromevalonate 5-phosphate <=> Isopentenyl phosphate. trans-Anhydromevalonate 5-phosphate <=> Isopentenyl phosphate + CO2 (R12895, EC 4.1.1.126). Catalysed by flavin prenyltransferase: HARCEL1_02645; anhydromevalonate phosphate decarboxylase: HARCEL1_02630.
* Alternative to steps 5-6: (R)-5-Phosphomevalonate <=> Isopentenyl phosphate. (R)-5-Phosphomevalonate + ATP <=> Isopentenyl phosphate + ADP + Orthophosphate + CO2 (R10561, EC 4.1.1.99). Catalysed by phosphomevalonate decarboxylase: HARCEL1_02615.
7. From the product of step 3: (R)-Mevalonate <=> (R)-Mevalonate 3-phosphate. Reaction R10779. No gene is listed for this step.
8. (R)-Mevalonate 3-phosphate <=> (R)-Mevalonate 3,5-bisphosphate. Reaction R10780. No gene is listed for this step.
9. (R)-Mevalonate 3,5-bisphosphate <=> Isopentenyl phosphate. Reaction R10781. No gene is listed for this step.
10. Isopentenyl phosphate <=> Isopentenyl diphosphate. ATP + Isopentenyl phosphate <=> ADP + Isopentenyl diphosphate (R10093, EC 2.7.4.26). Catalysed by isopentenyl phosphate kinase: HARCEL1_05835.
11. Isopentenyl diphosphate <=> Dimethylallyl diphosphate (R01123, EC 5.3.3.2). Catalysed by isopentenyl-diphosphate Delta-isomerase: HARCEL1_09610.

## Tryptophan biosynthesis, chorismate => tryptophan (module M00023, complete in this genome)
1. Chorismate <=> Anthranilate. Chorismate + Ammonia <=> Anthranilate + Pyruvate + H2O (R00985, EC 4.1.3.27). Catalysed by anthranilate synthase component I: HARCEL1_03640, trpE (HARCEL1_09565); anthranilate synthase component II: HARCEL1_03635, HARCEL1_09570. Alternatively: Chorismate + L-Glutamine <=> Anthranilate + Pyruvate + L-Glutamate (R00986, EC 4.1.3.27). Catalysed by anthranilate synthase component I: HARCEL1_03640, trpE; anthranilate synthase component II: HARCEL1_03635, HARCEL1_09570.
2. Anthranilate <=> N-(5-Phospho-D-ribosyl)anthranilate. N-(5-Phospho-D-ribosyl)anthranilate + Diphosphate <=> Anthranilate + 5-Phospho-alpha-D-ribose 1-diphosphate (R01073, EC 2.4.2.18). Catalysed by anthranilate phosphoribosyltransferase: HARCEL1_05370, trpD (HARCEL1_09555).
3. N-(5-Phospho-D-ribosyl)anthranilate <=> 1-(2-Carboxyphenylamino)-1-deoxy-D-ribulose 5-phosphate (R03509, EC 5.3.1.24). Catalysed by phosphoribosylanthranilate isomerase: HARCEL1_09560.
4. 1-(2-Carboxyphenylamino)-1-deoxy-D-ribulose 5-phosphate <=> Indoleglycerol phosphate. 1-(2-Carboxyphenylamino)-1-deoxy-D-ribulose 5-phosphate <=> Indoleglycerol phosphate + CO2 + H2O (R03508, EC 4.1.1.48). Catalysed by indole-3-glycerol phosphate synthase: HARCEL1_08480.
5. Indoleglycerol phosphate <=> L-Tryptophan. L-Serine + Indoleglycerol phosphate <=> L-Tryptophan + D-Glyceraldehyde 3-phosphate + H2O (R02722, EC 4.2.1.20). Catalysed by tryptophan synthase alpha chain: HARCEL1_08470; tryptophan synthase beta chain: trpB (HARCEL1_03080), trpB (HARCEL1_08475).

## Threonine biosynthesis, aspartate => homoserine => threonine (module M00018, complete in this genome)
1. L-Aspartate <=> 4-Phospho-L-aspartate. ATP + L-Aspartate <=> ADP + 4-Phospho-L-aspartate (R00480, EC 2.7.2.4). Catalysed by aspartate kinase: HARCEL1_01665.
2. 4-Phospho-L-aspartate <=> L-Aspartate 4-semialdehyde. L-Aspartate 4-semialdehyde + Orthophosphate + NADP+ <=> 4-Phospho-L-aspartate + NADPH + H+ (R02291, EC 1.2.1.11). Catalysed by aspartate-semialdehyde dehydrogenase: asd (HARCEL1_05775).
3. L-Aspartate 4-semialdehyde <=> L-Homoserine. L-Homoserine + NAD+ <=> L-Aspartate 4-semialdehyde + NADH + H+ (R01773, EC 1.1.1.3). Catalysed by homoserine dehydrogenase: HARCEL1_03585. Alternatively: L-Homoserine + NADP+ <=> L-Aspartate 4-semialdehyde + NADPH + H+ (R01775, EC 1.1.1.3). Catalysed by homoserine dehydrogenase: HARCEL1_03585.
4. L-Homoserine <=> O-Phospho-L-homoserine. ATP + L-Homoserine <=> ADP + O-Phospho-L-homoserine (R01771, EC 2.7.1.39). Catalysed by homoserine kinase: HARCEL1_02740.
5. O-Phospho-L-homoserine <=> L-Threonine. O-Phospho-L-homoserine + H2O <=> L-Threonine + Orthophosphate (R01466, EC 4.2.3.1). Catalysed by threonine synthase: HARCEL1_00020, HARCEL1_08625.

## Bacterioruberin biosynthesis, archaea, lycopene => bacterioruberin (module M01041, complete in this genome)
1. Lycopene <=> Dihydroisopentenyldehydrorhodopin. Dimethylallyl diphosphate + Lycopene + H2O <=> Dihydroisopentenyldehydrorhodopin + Diphosphate (R12285, EC 2.5.1.150). Catalysed by lycopene elongase/hydratase (dihydrobisanhydrobacterioruberin-forming): HARCEL1_04565.
2. Dihydroisopentenyldehydrorhodopin <=> Isopentenyldehydrorhodopin. Dihydroisopentenyldehydrorhodopin + Acceptor <=> Isopentenyldehydrorhodopin + Reduced acceptor (R12708, EC 1.3.99.37). Catalysed by 1-hydroxy-2-isopentenylcarotenoid 3,4-desaturase: HARCEL1_04560, HARCEL1_05665.
3. Isopentenyldehydrorhodopin <=> Dihydrobisanhydrobacterioruberin. Dimethylallyl diphosphate + Isopentenyldehydrorhodopin + H2O <=> Dihydrobisanhydrobacterioruberin + Diphosphate (R12286, EC 2.5.1.150). Catalysed by lycopene elongase/hydratase (dihydrobisanhydrobacterioruberin-forming): HARCEL1_04565.
4. Dihydrobisanhydrobacterioruberin <=> Bisanhydrobacterioruberin. Dihydrobisanhydrobacterioruberin + Acceptor <=> Bisanhydrobacterioruberin + Reduced acceptor (R12709, EC 1.3.99.37). Catalysed by 1-hydroxy-2-isopentenylcarotenoid 3,4-desaturase: HARCEL1_04560, HARCEL1_05665.
5. Bisanhydrobacterioruberin <=> Monoanhydrobacterioruberin. Monoanhydrobacterioruberin <=> Bisanhydrobacterioruberin + H2O (R12712, EC 4.2.1.161). Catalysed by bisanhydrobacterioruberin hydratase: HARCEL1_04570.
6. Monoanhydrobacterioruberin <=> Bacterioruberin. Bacterioruberin <=> Monoanhydrobacterioruberin + H2O (R12711, EC 4.2.1.161). Catalysed by bisanhydrobacterioruberin hydratase: HARCEL1_04570.

## Leucine biosynthesis, 2-oxoisovalerate => 2-oxoisocaproate (module M00432, complete in this genome)
1. 3-Methyl-2-oxobutanoic acid + Acetyl-CoA <=> alpha-Isopropylmalate. alpha-Isopropylmalate + CoA <=> Acetyl-CoA + 3-Methyl-2-oxobutanoic acid + H2O (R01213, EC 2.3.3.13). Catalysed by 2-isopropylmalate synthase: HARCEL1_01310.
2. alpha-Isopropylmalate <=> (2R,3S)-3-Isopropylmalate. alpha-Isopropylmalate <=> 2-Isopropylmaleate + H2O (R03968, EC 4.2.1.33). Catalysed by 3-isopropylmalate/(R)-2-methylmalate dehydratase large subunit: leuC (HARCEL1_01290); 3-isopropylmalate/(R)-2-methylmalate dehydratase small subunit: leuD (HARCEL1_01285). Then: (2R,3S)-3-Isopropylmalate <=> 2-Isopropylmaleate + H2O (R04001, EC 4.2.1.33). Catalysed by 3-isopropylmalate/(R)-2-methylmalate dehydratase large subunit: leuC; 3-isopropylmalate/(R)-2-methylmalate dehydratase small subunit: leuD.
3. (2R,3S)-3-Isopropylmalate => 4-Methyl-2-oxopentanoate. (2R,3S)-3-Isopropylmalate + NAD+ <=> (2S)-2-Isopropyl-3-oxosuccinate + NADH + H+ (R04426, EC 1.1.1.85). Catalysed by 3-isopropylmalate dehydrogenase: HARCEL1_08685. Then: 4-Methyl-2-oxopentanoate + CO2 <=> (2S)-2-Isopropyl-3-oxosuccinate (R01652). Non-enzymatic.

## Heme biosynthesis, archaea, siroheme => heme (module M00847, complete in this genome)
1. Siroheme <=> 12,18-Didecarboxysiroheme. Siroheme <=> 12,18-Didecarboxysiroheme + 2 CO2 (R12000, EC 4.1.1.111). Catalysed by siroheme decarboxylase: HARCEL1_06040, HARCEL1_06200.
2. 12,18-Didecarboxysiroheme <=> Fe-coproporphyrin III (R12001). Catalysed by Fe-coproporphyrin III synthase: HARCEL1_04455.
3. Fe-coproporphyrin III <=> Heme. Fe-coproporphyrin III + 2 S-Adenosyl-L-methionine <=> Heme + 2 CO2 + 2 5'-Deoxyadenosine + 2 L-Methionine (R12002, EC 1.3.98.6). Catalysed by AdoMet-dependent heme synthase: HARCEL1_04460. Alternatively: Fe-coproporphyrin III + 2 Hydrogen peroxide <=> Heme + 2 CO2 + 4 H2O (R11522, EC 1.3.98.5). Catalysed by hydrogen peroxide-dependent heme synthase: HARCEL1_08860.

## C10-C20 isoprenoid biosynthesis, bacteria (module M00364, complete in this genome)
1. Dimethylallyl diphosphate + Isopentenyl diphosphate <=> Geranyl diphosphate. Dimethylallyl diphosphate + Isopentenyl diphosphate <=> Diphosphate + Geranyl diphosphate (R01658, EC 2.5.1.1). Catalysed by geranylgeranyl diphosphate synthase, type I: HARCEL1_06605, HARCEL1_06710, HARCEL1_10075.
2. Geranyl diphosphate + Isopentenyl diphosphate <=> trans,trans-Farnesyl diphosphate. Geranyl diphosphate + Isopentenyl diphosphate <=> Diphosphate + trans,trans-Farnesyl diphosphate (R02003, EC 2.5.1.10). Catalysed by geranylgeranyl diphosphate synthase, type I: HARCEL1_06605, HARCEL1_06710, HARCEL1_10075.
3. trans,trans-Farnesyl diphosphate + Isopentenyl diphosphate <=> Geranylgeranyl diphosphate. trans,trans-Farnesyl diphosphate + Isopentenyl diphosphate <=> Diphosphate + Geranylgeranyl diphosphate (R02061, EC 2.5.1.29). Catalysed by geranylgeranyl diphosphate synthase, type I: HARCEL1_06605, HARCEL1_06710, HARCEL1_10075.

## Cysteine biosynthesis, serine => cysteine (module M00021, complete in this genome)
1. L-Serine <=> O-Acetyl-L-serine. L-Serine + Acetyl-CoA <=> O-Acetyl-L-serine + CoA (R00586, EC 2.3.1.30). Catalysed by serine O-acetyltransferase: cysE (HARCEL1_08985).
2. O-Acetyl-L-serine + Hydrogen sulfide <=> L-Cysteine. O-Acetyl-L-serine + Hydrogen sulfide <=> L-Cysteine + Acetate (R00897, EC 2.5.1.47). Catalysed by cysteine synthase: HARCEL1_06255, cysK (HARCEL1_09595).

## Histidine biosynthesis, PRPP => histidine (module M00026, partly present)
1. 5-Phospho-alpha-D-ribose 1-diphosphate <=> 1-(5-Phospho-D-ribosyl)-ATP. 1-(5-Phospho-D-ribosyl)-ATP + Diphosphate <=> ATP + 5-Phospho-alpha-D-ribose 1-diphosphate (R01071, EC 2.4.2.17). Catalysed by ATP phosphoribosyltransferase: HARCEL1_01605.
2. 1-(5-Phospho-D-ribosyl)-ATP <=> Phosphoribosyl-AMP. 1-(5-Phospho-D-ribosyl)-ATP + H2O <=> Phosphoribosyl-AMP + Diphosphate (R04035, EC 3.6.1.31). Catalysed by phosphoribosyl-ATP pyrophosphohydrolase: hisE (HARCEL1_04475).
3. Phosphoribosyl-AMP <=> 5-(5-Phospho-D-ribosylaminoformimino)-1-(5-phosphoribosyl)-imidazole-4-carboxamide. Phosphoribosyl-AMP + H2O <=> 5-(5-Phospho-D-ribosylaminoformimino)-1-(5-phosphoribosyl)-imidazole-4-carboxamide (R04037, EC 3.5.4.19). Catalysed by phosphoribosyl-AMP cyclohydrolase: HARCEL1_13095.
4. 5-(5-Phospho-D-ribosylaminoformimino)-1-(5-phosphoribosyl)-imidazole-4-carboxamide <=> N-(5'-Phospho-D-1'-ribulosylformimino)-5-amino-1-(5''-phospho-D-ribosyl)-4-imidazolecarboxamide (R04640, EC 5.3.1.16). Catalysed by phosphoribosylformimino-5-aminoimidazole carboxamide ribotide isomerase: HARCEL1_06185.
5. N-(5'-Phospho-D-1'-ribulosylformimino)-5-amino-1-(5''-phospho-D-ribosyl)-4-imidazolecarboxamide <=> D-erythro-1-(Imidazol-4-yl)glycerol 3-phosphate. N-(5'-Phospho-D-1'-ribulosylformimino)-5-amino-1-(5''-phospho-D-ribosyl)-4-imidazolecarboxamide + L-Glutamine <=> D-erythro-1-(Imidazol-4-yl)glycerol 3-phosphate + 1-(5'-Phosphoribosyl)-5-amino-4-imidazolecarboxamide + L-Glutamate (R04558, EC 4.3.2.10). Catalysed by imidazole glycerol-phosphate synthase subunit HisF: HARCEL1_06720; imidazole glycerol-phosphate synthase subunit HisH: HARCEL1_11205.
6. D-erythro-1-(Imidazol-4-yl)glycerol 3-phosphate <=> 3-(Imidazol-4-yl)-2-oxopropyl phosphate. D-erythro-1-(Imidazol-4-yl)glycerol 3-phosphate <=> 3-(Imidazol-4-yl)-2-oxopropyl phosphate + H2O (R03457, EC 4.2.1.19). Catalysed by imidazoleglycerol-phosphate dehydratase: HARCEL1_08510.
7. 3-(Imidazol-4-yl)-2-oxopropyl phosphate <=> L-Histidinol phosphate. L-Histidinol phosphate + 2-Oxoglutarate <=> 3-(Imidazol-4-yl)-2-oxopropyl phosphate + L-Glutamate (R03243, EC 2.6.1.9). Catalysed by histidinol-phosphate aminotransferase: HARCEL1_10710.
8. L-Histidinol phosphate <=> L-Histidinol. Reaction R03013. No gene is listed for this step.
9. L-Histidinol <=> L-Histidinal. L-Histidinol + NAD+ <=> L-Histidinal + NADH + H+ (R03012, EC 1.1.1.23). Catalysed by histidinol dehydrogenase: hisD (HARCEL1_06510).
10. L-Histidinal <=> L-Histidine. L-Histidinal + H2O + NAD+ <=> L-Histidine + NADH + H+ (R01163, EC 1.1.1.23). Catalysed by histidinol dehydrogenase: hisD.

## Heme biosynthesis, plants and bacteria, glutamate => heme (module M00121, partly present)
1. L-Glutamate <=> L-Glutamyl-tRNA(Glu). tRNA(Glu) + L-Glutamate + ATP <=> L-Glutamyl-tRNA(Glu) + Diphosphate + AMP (R05578, EC 6.1.1.17). Catalysed by glutamyl-tRNA synthetase: HARCEL1_06705.
2. L-Glutamyl-tRNA(Glu) <=> (S)-4-Amino-5-oxopentanoate. L-Glutamyl-tRNA(Glu) + NADPH + H+ <=> (S)-4-Amino-5-oxopentanoate + tRNA(Glu) + NADP+ (R04109, EC 1.2.1.70). Catalysed by glutamyl-tRNA reductase: HARCEL1_06050.
3. (S)-4-Amino-5-oxopentanoate <=> 5-Aminolevulinate. 5-Aminolevulinate <=> (S)-4-Amino-5-oxopentanoate (R02272, EC 5.4.3.8). Catalysed by glutamate-1-semialdehyde 2,1-aminomutase: HARCEL1_13070.
4. 5-Aminolevulinate <=> Porphobilinogen. 2 5-Aminolevulinate <=> Porphobilinogen + 2 H2O (R00036, EC 4.2.1.24). Catalysed by porphobilinogen synthase: HARCEL1_05545.
5. Porphobilinogen <=> Hydroxymethylbilane. 4 Porphobilinogen + H2O <=> Hydroxymethylbilane + 4 Ammonia (R00084, EC 2.5.1.61). Catalysed by hydroxymethylbilane synthase: HARCEL1_02260.
6. Hydroxymethylbilane <=> Uroporphyrinogen III. Hydroxymethylbilane <=> Uroporphyrinogen III + H2O (R03165, EC 4.2.1.75). Catalysed by uroporphyrinogen-III synthase: HARCEL1_02270.
7. Uroporphyrinogen III <=> Coproporphyrinogen III. Reaction R03197. No gene is listed for this step.
8. Coproporphyrinogen III <=> Protoporphyrinogen IX. Reaction R03220 or R06895. No gene is listed for this step.
9. Protoporphyrinogen IX <=> Protoporphyrin. Protoporphyrinogen IX + 3 Quinone <=> Protoporphyrin + 3 Hydroquinone (R09489, EC 1.3.5.3). Catalysed by menaquinone-dependent protoporphyrinogen oxidase: HARCEL1_03905.
10. Protoporphyrin <=> Heme. Reaction R00310. No gene is listed for this step.

## Siroheme biosynthesis, glutamyl-tRNA => siroheme (module M00846, partly present)
1. L-Glutamyl-tRNA(Glu) <=> (S)-4-Amino-5-oxopentanoate. Reaction R04109 (HARCEL1_06050), as in step 2 of module M00121.
2. (S)-4-Amino-5-oxopentanoate <=> 5-Aminolevulinate. Reaction R02272 (HARCEL1_13070), as in step 3 of module M00121.
3. 5-Aminolevulinate <=> Porphobilinogen. Reaction R00036 (HARCEL1_05545), as in step 4 of module M00121.
4. Porphobilinogen <=> Hydroxymethylbilane. Reaction R00084 (HARCEL1_02260), as in step 5 of module M00121.
5. Hydroxymethylbilane <=> Uroporphyrinogen III. Reaction R03165 (HARCEL1_02270), as in step 6 of module M00121.
6. Uroporphyrinogen III <=> Precorrin 2. 2 S-Adenosyl-L-methionine + Uroporphyrinogen III <=> 2 S-Adenosyl-L-homocysteine + Precorrin 2 (R03194, EC 2.1.1.107). Catalysed by uroporphyrin-III C-methyltransferase: cobA (HARCEL1_02265).
7. Precorrin 2 <=> Sirohydrochlorin. Precorrin 2 + NAD+ <=> Sirohydrochlorin + NADH + H+ (R03947, EC 1.3.1.76). Catalysed by precorrin-2 dehydrogenase: HARCEL1_06045.
8. Sirohydrochlorin <=> Siroheme. Reaction R02864. No gene is listed for this step.

## Lysine biosynthesis, DAP aminotransferase pathway, aspartate => lysine (module M00527, partly present)
1. L-Aspartate <=> 4-Phospho-L-aspartate. Reaction R00480 (HARCEL1_01665), as in step 1 of module M00018.
2. 4-Phospho-L-aspartate <=> L-Aspartate 4-semialdehyde. Reaction R02291 (asd), as in step 2 of module M00018.
3. L-Aspartate 4-semialdehyde <=> (2S,4S)-4-Hydroxy-2,3,4,5-tetrahydrodipicolinate. L-Aspartate 4-semialdehyde + Pyruvate <=> (2S,4S)-4-Hydroxy-2,3,4,5-tetrahydrodipicolinate + H2O (R10147, EC 4.3.3.7). Catalysed by 4-hydroxy-tetrahydrodipicolinate synthase: HARCEL1_06465.
4. (2S,4S)-4-Hydroxy-2,3,4,5-tetrahydrodipicolinate <=> 2,3,4,5-Tetrahydrodipicolinate. 2,3,4,5-Tetrahydrodipicolinate + NAD+ + H2O <=> (2S,4S)-4-Hydroxy-2,3,4,5-tetrahydrodipicolinate + NADH + H+ (R04198, EC 1.17.1.8). Catalysed by 4-hydroxy-tetrahydrodipicolinate reductase: dapB (HARCEL1_06460). Alternatively: 2,3,4,5-Tetrahydrodipicolinate + NADP+ + H2O <=> (2S,4S)-4-Hydroxy-2,3,4,5-tetrahydrodipicolinate + NADPH + H+ (R04199, EC 1.17.1.8). Catalysed by 4-hydroxy-tetrahydrodipicolinate reductase: dapB.
5. 2,3,4,5-Tetrahydrodipicolinate <=> LL-2,6-Diaminoheptanedioate. Reaction R07613. No gene is listed for this step.
6. LL-2,6-Diaminoheptanedioate <=> meso-2,6-Diaminoheptanedioate. Reaction R02735. No gene is listed for this step.
7. meso-2,6-Diaminoheptanedioate <=> L-Lysine. meso-2,6-Diaminoheptanedioate <=> L-Lysine + CO2 (R00451, EC 4.1.1.20). Catalysed by diaminopimelate decarboxylase: lysA (HARCEL1_00485).

## Menaquinone biosynthesis, chorismate (+ polyprenyl-PP) => menaquinol (module M00116, partly present)
1. Chorismate <=> Isochorismate (R01717, EC 5.4.4.2). Catalysed by menaquinone-specific isochorismate synthase: HARCEL1_09130.
2. Isochorismate <=> 2-Succinyl-5-enolpyruvyl-6-hydroxy-3-cyclohexene-1-carboxylate. Isochorismate + 2-Oxoglutarate <=> 2-Succinyl-5-enolpyruvyl-6-hydroxy-3-cyclohexene-1-carboxylate + CO2 (R08165, EC 2.2.1.9). Catalysed by 2-succinyl-5-enolpyruvyl-6-hydroxy-3-cyclohexene-1-carboxylate synthase: HARCEL1_09125.
3. 2-Succinyl-5-enolpyruvyl-6-hydroxy-3-cyclohexene-1-carboxylate <=> (1R,6R)-6-Hydroxy-2-succinylcyclohexa-2,4-diene-1-carboxylate. Reaction R08166. No gene is listed for this step.
4. (1R,6R)-6-Hydroxy-2-succinylcyclohexa-2,4-diene-1-carboxylate <=> 2-Succinylbenzoate. 2-Succinylbenzoate + H2O <=> (1R,6R)-6-Hydroxy-2-succinylcyclohexa-2,4-diene-1-carboxylate (R04031, EC 4.2.1.113). Catalysed by o-succinylbenzoate synthase: HARCEL1_07085.
5. 2-Succinylbenzoate <=> 2-Succinylbenzoyl-CoA. ATP + 2-Succinylbenzoate + CoA <=> AMP + Diphosphate + 2-Succinylbenzoyl-CoA (R04030, EC 6.2.1.26). Catalysed by o-succinylbenzoate---CoA ligase: HARCEL1_07080.
6. 2-Succinylbenzoyl-CoA <=> 1,4-Dihydroxy-2-naphthoyl-CoA. 2-Succinylbenzoyl-CoA <=> 1,4-Dihydroxy-2-naphthoyl-CoA + H2O (R07263, EC 4.1.3.36). Catalysed by naphthoate synthase: HARCEL1_07555.
7. 1,4-Dihydroxy-2-naphthoyl-CoA <=> 1,4-Dihydroxy-2-naphthoate. Reaction R07262. No gene is listed for this step.
8. 1,4-Dihydroxy-2-naphthoate + all-trans-Polyprenyl diphosphate <=> Demethylmenaquinol. all-trans-Polyprenyl diphosphate + 1,4-Dihydroxy-2-naphthoate <=> Demethylmenaquinol + Diphosphate + CO2 (R10757, EC 2.5.1.74). Catalysed by 1,4-dihydroxy-2-naphthoate polyprenyltransferase: HARCEL1_07090.
9. Demethylmenaquinol <=> Menaquinol. Reaction R09736. No gene is listed for this step.

## Shikimate pathway, phosphoenolpyruvate + erythrose-4P => chorismate (module M00022, partly present)
1. Phosphoenolpyruvate + D-Erythrose 4-phosphate <=> 2-Dehydro-3-deoxy-D-arabino-heptonate 7-phosphate. Reaction R01826. No gene is listed for this step.
2. 2-Dehydro-3-deoxy-D-arabino-heptonate 7-phosphate <=> 3-Dehydroquinate. Reaction R03083. No gene is listed for this step.
3. 3-Dehydroquinate <=> 3-Dehydroshikimate. 3-Dehydroquinate <=> 3-Dehydroshikimate + H2O (R03084, EC 4.2.1.10). Catalysed by 3-dehydroquinate dehydratase I: HARCEL1_12050.
4. 3-Dehydroshikimate <=> Shikimate. Shikimate + NADP+ <=> 3-Dehydroshikimate + NADPH + H+ (R02413, EC 1.1.1.25). Catalysed by shikimate dehydrogenase: HARCEL1_07305.
5. Shikimate <=> Shikimate 3-phosphate. ATP + Shikimate <=> ADP + Shikimate 3-phosphate (R02412, EC 2.7.1.71). Catalysed by shikimate kinase: HARCEL1_02470.
6. Shikimate 3-phosphate <=> 5-O-(1-Carboxyvinyl)-3-phosphoshikimate. Phosphoenolpyruvate + Shikimate 3-phosphate <=> Orthophosphate + 5-O-(1-Carboxyvinyl)-3-phosphoshikimate (R03460, EC 2.5.1.19). Catalysed by 3-phosphoshikimate 1-carboxyvinyltransferase: aroA (HARCEL1_07095).
7. 5-O-(1-Carboxyvinyl)-3-phosphoshikimate <=> Chorismate. 5-O-(1-Carboxyvinyl)-3-phosphoshikimate <=> Chorismate + Orthophosphate (R01714, EC 4.2.3.5). Catalysed by chorismate synthase: HARCEL1_04800.

## Ornithine-ammonia cycle (module M00978, partly present)
1. Ammonia <=> L-Glutamine. ATP + L-Glutamate + Ammonia <=> ADP + Orthophosphate + L-Glutamine (R00253, EC 6.3.1.2). Catalysed by glutamine synthetase: glnA (HARCEL1_00110).
2. L-Glutamine <=> Carbamoyl phosphate. 2 ATP + L-Glutamine + HCO3- + H2O <=> 2 ADP + Orthophosphate + L-Glutamate + Carbamoyl phosphate (R00575, EC 6.3.5.5). Catalysed by carbamoyl-phosphate synthase large subunit: HARCEL1_08495; carbamoyl-phosphate synthase small subunit: HARCEL1_03845.
3. Carbamoyl phosphate <=> L-Citrulline. Carbamoyl phosphate + L-Ornithine <=> Orthophosphate + L-Citrulline (R01398, EC 2.1.3.3). Catalysed by ornithine carbamoyltransferase: argF (HARCEL1_01500).
4. L-Citrulline <=> N-(L-Arginino)succinate. ATP + L-Citrulline + L-Aspartate <=> AMP + Diphosphate + N-(L-Arginino)succinate (R01954, EC 6.3.4.5). Catalysed by argininosuccinate synthase: HARCEL1_01535.
5. N-(L-Arginino)succinate <=> L-Arginine. N-(L-Arginino)succinate <=> Fumarate + L-Arginine (R01086, EC 4.3.2.1). Catalysed by argininosuccinate lyase: argH (HARCEL1_01530).
6. L-Arginine <=> CO2 + Ammonia. Reaction R13308. No gene is listed for this step.

## Phenylalanine biosynthesis, chorismate => phenylpyruvate => phenylalanine (module M00024, partly present)
1. Chorismate <=> Prephenate (R01715, EC 5.4.99.5). Catalysed by chorismate mutase: HARCEL1_02465.
2. Prephenate <=> Phenylpyruvate. Prephenate <=> Phenylpyruvate + H2O + CO2 (R01373, EC 4.2.1.51). Catalysed by prephenate dehydratase: HARCEL1_07855.
3. Phenylpyruvate <=> L-Phenylalanine. L-Phenylalanine + 2-Oxoglutarate <=> Phenylpyruvate + L-Glutamate (R00694, EC 2.6.1.1, 2.6.1.9). Catalysed by aspartate aminotransferase: HARCEL1_07430, HARCEL1_08105; histidinol-phosphate aminotransferase: HARCEL1_10710.

## Zeaxanthin biosynthesis, lycopene => beta-carotene => zeaxanthin (module M01045, partly present)
1. Lycopene <=> gamma-Carotene (R05341, EC 5.5.1.19). Catalysed by lycopene beta-cyclase: HARCEL1_05240.
2. gamma-Carotene <=> beta-Carotene (R03824, EC 5.5.1.19). Catalysed by lycopene beta-cyclase: HARCEL1_05240.
3. beta-Carotene <=> beta-Cryptoxanthin. Reaction R07558. No gene is listed for this step.
4. beta-Cryptoxanthin <=> Zeaxanthin. Reaction R07559. No gene is listed for this step.

## Further reactions
* trans,trans-Farnesyl diphosphate <=> Presqualene diphosphate. 2 trans,trans-Farnesyl diphosphate <=> Diphosphate + Presqualene diphosphate (R00702, EC 2.5.1.21). Catalysed by farnesyl-diphosphate farnesyltransferase: HARCEL1_08125.
* Presqualene diphosphate <=> Squalene. Presqualene diphosphate + NADPH + H+ <=> Diphosphate + Squalene + NADP+ (R02872, EC 2.5.1.21). Catalysed by farnesyl-diphosphate farnesyltransferase: HARCEL1_08125.
* Geranylgeranyl diphosphate <=> Prephytoene diphosphate. 2 Geranylgeranyl diphosphate <=> Diphosphate + Prephytoene diphosphate (R02065, EC 2.5.1.32). Catalysed by 15-cis-phytoene synthase: HARCEL1_05885.
* Prephytoene diphosphate <=> 15-cis-Phytoene. Prephytoene diphosphate <=> Diphosphate + 15-cis-Phytoene (R04218, EC 2.5.1.32). Catalysed by 15-cis-phytoene synthase: HARCEL1_05885.
* 2-Phosphoglycolate <=> Glycolate. 2-Phosphoglycolate + H2O <=> Glycolate + Orthophosphate (R01334, EC 3.1.3.18). Catalysed by phosphoglycolate phosphatase: HARCEL1_02795; phosphoglycolate phosphatase: HARCEL1_03565.
* Glycine <=> L-Serine. 5,10-Methylenetetrahydrofolate + Glycine + H2O <=> Tetrahydrofolate + L-Serine (R00945, EC 2.1.2.1). Catalysed by glycine hydroxymethyltransferase: HARCEL1_07825.
* Glycine <=> Ammonia. Glycine + Tetrahydrofolate + NAD+ <=> 5,10-Methylenetetrahydrofolate + Ammonia + CO2 + NADH + H+ (R01221, EC 1.4.1.27). Catalysed by dihydrolipoyl dehydrogenase: lpdA (HARCEL1_00405).
* D-Ribulose 5-phosphate <=> L-3,4-Dihydroxybutan-2-one 4-phosphate. D-Ribulose 5-phosphate <=> L-3,4-Dihydroxybutan-2-one 4-phosphate + Formate (R07281, EC 4.1.99.12). Catalysed by 3,4-dihydroxy 2-butanone 4-phosphate synthase: ribB (HARCEL1_01975).
* 5-Amino-6-(1-D-ribitylamino)uracil + L-3,4-Dihydroxybutan-2-one 4-phosphate <=> 6,7-Dimethyl-8-(D-ribityl)lumazine. 5-Amino-6-(1-D-ribitylamino)uracil + L-3,4-Dihydroxybutan-2-one 4-phosphate <=> 6,7-Dimethyl-8-(D-ribityl)lumazine + 2 H2O + Orthophosphate (R04457, EC 2.5.1.78). Catalysed by 6,7-dimethyl-8-ribityllumazine synthase: HARCEL1_08110.
* 6,7-Dimethyl-8-(D-ribityl)lumazine <=> Riboflavin. 2 6,7-Dimethyl-8-(D-ribityl)lumazine <=> Riboflavin + 5-Amino-6-(1-D-ribitylamino)uracil (R00066, EC 2.5.1.9). Catalysed by riboflavin synthase: HARCEL1_11295.
* FMN <=> FAD. ATP + FMN <=> Diphosphate + FAD (R00161, EC 2.7.7.2). Catalysed by FAD synthetase: HARCEL1_08100.
* 4-Hydroxy-3-polyprenylbenzoate <=> 2-Polyprenylphenol. 2-Polyprenylphenol + CO2 <=> 4-Hydroxy-3-polyprenylbenzoate (R04985, EC 4.1.1.98). Catalysed by flavin prenyltransferase: HARCEL1_02645.
